L-leucine biosynthesis in an organism or community that the file does not name
Subsystem of filtered-Reactions.tbl (DriesClose/Validation-PaRMMoSaHN), a genome-scale metabolic model of an organism or community that the file does not name. It holds 10 reactions and 5 genes.

- NAD + D-erythro-3-Methylmalate -> CO2 + NADH + 2-Oxobutyrate in the cytosol. (2R,3S)-3-methylmalate:NAD+ oxidoreductase (EC 1.1.1.85), encoded by HFBJIN_01275.
- 2-Oxoglutarate + L-Leucine <-> L-Glutamate + 4MOP in the cytosol. L-Leucine:2-oxoglutarate aminotransferase (EC 2.6.1.42), encoded by HFBJIN_05660.
- 2-Oxoglutarate + L-Valine <-> L-Glutamate + 3-Methyl-2-oxobutanoate in the cytosol. L-Valine:2-oxoglutarate aminotransferase (EC 2.6.1.42), encoded by HFBJIN_05660.
- 2-Oxoglutarate + L-Isoleucine <-> L-Glutamate + 3MOP in the cytosol. L-Isoleucine:2-oxoglutarate aminotransferase (EC 2.6.1.42), encoded by HFBJIN_05660.
- H2O + Acetyl-CoA + 3-Methyl-2-oxobutanoate -> H+ + CoA + 2-Isopropylmalate in the cytosol. acetyl-CoA:3-methyl-2-oxobutanoate C-acetyltransferase (thioester-hydrolysing, carboxymethyl-forming) (EC 2.3.3.13, 4.1.3.12), encoded by HFBJIN_11330.
- 2-Isopropylmalate <-> H2O + 2-Isopropylmaleate in the cytosol. 2-Isopropylmalate hydro-lyase (EC 4.2.1.33), encoded by HFBJIN_00395 or HFBJIN_01265.
- 3-Isopropylmalate <-> H2O + 2-Isopropylmaleate in the cytosol. 3-Isopropylmalate hydro-lyase (EC 4.2.1.33), encoded by HFBJIN_00395 or HFBJIN_01265.
- 2-Isopropylmalate <-> 3-Isopropylmalate in the cytosol. 3-isopropylmalate dehydratase (EC 4.2.1.33), encoded by HFBJIN_00395 or HFBJIN_01265.
- NAD + 3-Isopropylmalate <-> H+ + NADH + 2-isopropyl-3-oxosuccinate in the cytosol. 3-Isopropylmalate:NAD+ oxidoreductase (EC 1.1.1.85), encoded by HFBJIN_01275.
- NAD + 3-Isopropylmalate -> CO2 + NADH + 4MOP in the cytosol. 3-isopropylmalate dehydrogenase (EC 1.1.1.85), encoded by HFBJIN_01275.

Genes: HFBJIN_01275, HFBJIN_05660, HFBJIN_11330, HFBJIN_00395, HFBJIN_01265